A KEGG organism pathway
Organism: Secundilactobacillus paracollinoides (Prokaryotes > Bacteria > Bacilli > Secundilactobacillus) (part 2 of 2)
The steps and any description are KEGG's general ones. This genome's genes are matched to them by orthology.

Further reactions
cis-beta-D-Glucosyl-2-hydroxycinnamate <=> cis-2-Hydroxycinnamate. cis-beta-D-Glucosyl-2-hydroxycinnamate + H2O <=> cis-2-Hydroxycinnamate + D-Glucose (R04998, EC 3.2.1.21). Catalysed by beta-glucosidase: AYR62_11010.
Malonyl-CoA <=> Dodecanoyl-[acyl-carrier protein]. Malonyl-CoA + Acetyl-CoA <=> Dodecanoyl-[acyl-carrier protein] (R11671). Catalysed by 3-oxoacyl-[acyl-carrier protein] reductase: AYR62_06880, AYR62_11670; enoyl-[acyl-carrier protein] reductase I: AYR62_02035; [acyl-carrier-protein] S-malonyltransferase: AYR62_06885.
Pyruvate <=> Phosphoenolpyruvate. ATP + Pyruvate <=> ADP + Phosphoenolpyruvate (R00200, EC 2.7.1.40). Catalysed by pyruvate kinase: AYR62_05845.
Pyruvate <=> Acetyl-CoA. Pyruvate + CoA + NAD+ <=> Acetyl-CoA + CO2 + NADH + H+ (R00209, EC 1.2.1.104). Catalysed by pyruvate dehydrogenase E1 component subunit alpha: AYR62_04615; pyruvate dehydrogenase E1 component subunit beta: AYR62_04620; dihydrolipoyl dehydrogenase: AYR62_04630; pyruvate dehydrogenase E2 component (dihydrolipoyllysine-residue acetyltransferase): AYR62_04625.
L-Tyrosine <=> 3-(4-Hydroxyphenyl)pyruvate. L-Tyrosine + 2-Oxoglutarate <=> 3-(4-Hydroxyphenyl)pyruvate + L-Glutamate (R00734, EC 2.6.1.9). Catalysed by histidinol-phosphate aminotransferase: AYR62_10650.
Dimethylallyl diphosphate <=> tRNA containing 6-isopentenyladenosine. Dimethylallyl diphosphate + tRNA adenine <=> Diphosphate + tRNA containing 6-isopentenyladenosine (R01122, EC 2.5.1.75). Catalysed by tRNA dimethylallyltransferase: AYR62_06960.
Menaquinone <=> Menaquinol. Menaquinone + H+ + NADH <=> Menaquinol + NAD+ (R02964, EC 1.6.5.2). Catalysed by NAD(P)H dehydrogenase (quinone): AYR62_06175, AYR62_12820; NAD(P)H dehydrogenase (quinone): AYR62_00035, AYR62_00305, AYR62_05545, AYR62_05595, AYR62_05600, AYR62_14655.
Phylloquinol <=> Phylloquinone. Phylloquinone + NADH + H+ <=> Phylloquinol + NAD+ (R03816, EC 1.6.5.2). Catalysed by NAD(P)H dehydrogenase (quinone): AYR62_06175, AYR62_12820; NAD(P)H dehydrogenase (quinone): AYR62_00035, AYR62_00305, AYR62_05545, AYR62_05595, AYR62_05600, AYR62_14655.
(S)-2-Acetolactate <=> (R)-Acetoin. (S)-2-Acetolactate <=> (R)-Acetoin + CO2 (R02948, EC 4.1.1.5). Catalysed by acetolactate decarboxylase: AYR62_11630.
Diacetyl <=> (S)-Acetoin. Diacetyl + NADH + H+ <=> (S)-Acetoin + NAD+ (R09078, EC 1.1.1.304). Catalysed by meso-butanediol dehydrogenase / (S,S)-butanediol dehydrogenase / diacetyl reductase: AYR62_09620, AYR62_12785.
2-Oxoglutarate <=> Succinyl-CoA. 2-Oxoglutarate + CoA + NAD+ <=> Succinyl-CoA + CO2 + NADH + H+ (R08549, EC 1.2.1.105). Catalysed by dihydrolipoyl dehydrogenase: AYR62_04630.
L-Glutamate <=> 2-Oxoglutarate. 2 L-Glutamate + NADP+ <=> L-Glutamine + 2-Oxoglutarate + NADPH + H+ (R00114, EC 1.4.1.13). Catalysed by glutamate synthase (NADPH) large chain: AYR62_14195; glutamate synthase (NADPH) small chain: AYR62_14190.
L-Glutamate <=> L-Glutamyl 5-phosphate. ATP + L-Glutamate <=> ADP + L-Glutamyl 5-phosphate (R00239, EC 2.7.2.11). Catalysed by glutamate 5-kinase: AYR62_14375.
L-Glutamate <=> N-Acetyl-L-glutamate. Acetyl-CoA + L-Glutamate <=> CoA + N-Acetyl-L-glutamate (R00259, EC 2.3.1.1). Catalysed by glutamate N-acetyltransferase / amino-acid N-acetyltransferase: AYR62_11355; N-acetylglutamate synthase: AYR62_10795.
N-Acetyl-L-glutamate <=> N-Acetyl-L-glutamate 5-phosphate. ATP + N-Acetyl-L-glutamate <=> ADP + N-Acetyl-L-glutamate 5-phosphate (R02649, EC 2.7.2.8). Catalysed by acetylglutamate kinase: AYR62_11350.
3-Phospho-D-glycerate <=> 3-Phospho-D-glyceroyl phosphate. ATP + 3-Phospho-D-glycerate <=> ADP + 3-Phospho-D-glyceroyl phosphate (R01512, EC 2.7.2.3). Catalysed by phosphoglycerate kinase: AYR62_03445.
3-Phospho-D-glycerate <=> 3-Phosphonooxypyruvate. 3-Phospho-D-glycerate + NAD+ <=> 3-Phosphonooxypyruvate + NADH + H+ (R01513, EC 1.1.1.95). Catalysed by D-3-phosphoglycerate dehydrogenase / 2-oxoglutarate reductase: AYR62_09805, AYR62_10410, AYR62_10615.
O-Phospho-L-serine <=> 3-Phosphonooxypyruvate. O-Phospho-L-serine + 2-Oxoglutarate <=> 3-Phosphonooxypyruvate + L-Glutamate (R04173, EC 2.6.1.52). Catalysed by phosphoserine aminotransferase: AYR62_10405.
L-Cystathionine <=> L-Homocysteine. L-Cystathionine + H2O <=> L-Homocysteine + Ammonia + Pyruvate (R01286, EC 4.4.1.13). Catalysed by cysteine-S-conjugate beta-lyase: AYR62_10790, AYR62_11750, AYR62_12290; cysteine-S-conjugate beta-lyase: AYR62_06310.
2-(2'-Methylthio)ethylmalic acid <=> 3-(2'-Methylthio)ethylmalic acid (R08620, EC 4.2.1.170). Catalysed by 3-isopropylmalate/(R)-2-methylmalate dehydratase large subunit: AYR62_11050.
2-Oxo-5-methylthiopentanoic acid <=> Homomethionine. 2-Oxo-5-methylthiopentanoic acid + L-Amino acid <=> Homomethionine + 2-Oxo acid (R08622, EC 2.6.1.-). Catalysed by branched-chain amino acid aminotransferase: AYR62_03760.
L-Homocysteine <=> L-Methionine. 5-Methyltetrahydropteroyltri-L-glutamate + L-Homocysteine <=> Tetrahydropteroyltri-L-glutamate + L-Methionine (R04405, EC 2.1.1.14). Catalysed by 5-methyltetrahydropteroyltriglutamate--homocysteine methyltransferase: AYR62_11245.
L-Homocysteine <=> L-Methionine. S-Methyl-L-methionine + L-Homocysteine <=> 2 L-Methionine (R11063, EC 2.1.1.10). Catalysed by homocysteine S-methyltransferase: AYR62_10585, AYR62_11740.
D-Glycerate <=> 2-Phospho-D-glycerate. D-Glycerate + ATP <=> 2-Phospho-D-glycerate + ADP (R08572, EC 2.7.1.165). Catalysed by glycerate 2-kinase: AYR62_06050.
2-Phospho-D-glycerate <=> Phosphoenolpyruvate. 2-Phospho-D-glycerate <=> Phosphoenolpyruvate + H2O (R00658, EC 4.2.1.11). Catalysed by enolase 1/2/3: eno (AYR62_03455), AYR62_14775.
2-Phospho-D-glycerate <=> 3-Phospho-D-glycerate (R01518, EC 5.4.2.11). Catalysed by 2,3-bisphosphoglycerate-dependent phosphoglycerate mutase: gpmA (AYR62_01380), AYR62_08380.
Ammonia <=> Carbamoyl phosphate. ATP + Ammonia + HCO3- <=> ADP + Carbamoyl phosphate + H2O (R00150, EC 2.7.2.2). Catalysed by carbamate kinase: AYR62_04540, AYR62_12265, AYR62_15750.
Ammonia <=> L-Glutamine. L-Glutamine + H2O <=> L-Glutamate + Ammonia (R00256, EC 3.5.1.2, 6.3.5.5). Catalysed by carbamoyl-phosphate synthase large subunit: AYR62_06420, AYR62_10060; carbamoyl-phosphate synthase small subunit: AYR62_06425, AYR62_10055; phosphoribosylformylglycinamidine synthase subunit PurQ / glutaminase: AYR62_07470.
L-Proline <=> (S)-1-Pyrroline-5-carboxylate. L-Proline + NAD+ <=> (S)-1-Pyrroline-5-carboxylate + NADH + H+ (R01248, EC 1.5.1.2). Catalysed by pyrroline-5-carboxylate reductase: AYR62_02545.
L-Proline <=> (S)-1-Pyrroline-5-carboxylate. L-Proline + NADP+ <=> (S)-1-Pyrroline-5-carboxylate + NADPH + H+ (R01251, EC 1.5.1.2). Catalysed by pyrroline-5-carboxylate reductase: AYR62_02545.
ATP + Glycerol <=> ADP + sn-Glycerol 3-phosphate (R00847, EC 2.7.1.30). Catalysed by glycerol kinase: glpK (AYR62_00495), glpK (AYR62_06585).
Links Glycerol and Glycerone. Glycerol + NAD+ <=> Glycerone + NADH + H+ (R01034, EC 1.1.1.6). Catalysed by glycerol dehydrogenase: AYR62_15040.
Phosphatidate <=> CDP-diacylglycerol. CTP + Phosphatidate <=> Diphosphate + CDP-diacylglycerol (R01799, EC 2.7.7.41). Catalysed by phosphatidate cytidylyltransferase: AYR62_04960.
Phosphatidate <=> 1-Acyl-sn-glycerol 3-phosphate. Phosphatidate + CoA <=> 1-Acyl-sn-glycerol 3-phosphate + Acyl-CoA (R02241, EC 2.3.1.51). Catalysed by 1-acyl-sn-glycerol-3-phosphate acyltransferase: AYR62_04905, AYR62_06205.
1,2-Diacyl-sn-glycerol <=> Phosphatidate. ATP + 1,2-Diacyl-sn-glycerol <=> ADP + Phosphatidate (R02240, EC 2.7.1.107). Catalysed by diacylglycerol kinase (ATP): AYR62_08045.
L-Glutamate 5-semialdehyde <=> L-Glutamyl 5-phosphate. L-Glutamate 5-semialdehyde + Orthophosphate + NADP+ <=> L-Glutamyl 5-phosphate + NADPH + H+ (R03313, EC 1.2.1.41). Catalysed by glutamate-5-semialdehyde dehydrogenase: proA (AYR62_14380).
N-Acetyl-L-glutamate 5-semialdehyde <=> N-Acetyl-L-glutamate 5-phosphate. N-Acetyl-L-glutamate 5-semialdehyde + Orthophosphate + NADP+ <=> N-Acetyl-L-glutamate 5-phosphate + NADPH + H+ (R03443, EC 1.2.1.38). Catalysed by N-acetyl-gamma-glutamyl-phosphate reductase: AYR62_11360.
sn-Glycerol 3-phosphate <=> Glycerone phosphate. sn-Glycerol 3-phosphate + NAD+ <=> Glycerone phosphate + NADH + H+ (R00842, EC 1.1.1.94). Catalysed by glycerol-3-phosphate dehydrogenase (NAD(P)+): AYR62_03370.
sn-Glycerol 3-phosphate <=> Glycerone phosphate. sn-Glycerol 3-phosphate + NADP+ <=> Glycerone phosphate + NADPH + H+ (R00844, EC 1.1.1.94). Catalysed by glycerol-3-phosphate dehydrogenase (NAD(P)+): AYR62_03370.
sn-Glycerol 3-phosphate <=> 1-Acyl-sn-glycerol 3-phosphate. Acyl phosphate + sn-Glycerol 3-phosphate <=> 1-Acyl-sn-glycerol 3-phosphate + Orthophosphate (R12241, EC 2.3.1.275). Catalysed by acyl phosphate:glycerol-3-phosphate acyltransferase: AYR62_06025, AYR62_06200.
D-Ribulose 5-phosphate <=> D-Xylulose 5-phosphate (R01529, EC 5.1.3.1). Catalysed by ribulose-phosphate 3-epimerase: AYR62_06725.
2-Polyprenyl-6-methoxy-1,4-benzoquinone <=> 2-Polyprenyl-3-methyl-6-methoxy-1,4-benzoquinone. 2-Polyprenyl-6-methoxy-1,4-benzoquinone + S-Adenosyl-L-methionine <=> 2-Polyprenyl-3-methyl-6-methoxy-1,4-benzoquinone + S-Adenosyl-L-homocysteine (R08774). Catalysed by demethylmenaquinone methyltransferase / 2-methoxy-6-polyprenyl-1,4-benzoquinol methylase: AYR62_09770.
D-Glyceraldehyde 3-phosphate <=> Glycerone phosphate (R01015, EC 5.3.1.1). Catalysed by triosephosphate isomerase (TIM): AYR62_03450.
D-Glyceraldehyde 3-phosphate <=> 3-Phospho-D-glyceroyl phosphate. D-Glyceraldehyde 3-phosphate + Orthophosphate + NAD+ <=> 3-Phospho-D-glyceroyl phosphate + NADH + H+ (R01061, EC 1.2.1.12). Catalysed by glyceraldehyde 3-phosphate dehydrogenase (phosphorylating): AYR62_02880, AYR62_03440.
D-Glyceraldehyde 3-phosphate + D-Fructose 6-phosphate <=> D-Erythrose 4-phosphate + D-Xylulose 5-phosphate. D-Fructose 6-phosphate + D-Glyceraldehyde 3-phosphate <=> D-Erythrose 4-phosphate + D-Xylulose 5-phosphate (R01067, EC 2.2.1.1). Catalysed by transketolase: AYR62_13380.
D-Glyceraldehyde 3-phosphate + Sedoheptulose 7-phosphate <=> D-Xylulose 5-phosphate + D-Ribose 5-phosphate. Sedoheptulose 7-phosphate + D-Glyceraldehyde 3-phosphate <=> D-Ribose 5-phosphate + D-Xylulose 5-phosphate (R01641, EC 2.2.1.1). Catalysed by transketolase: AYR62_13380.
D-Ribose 5-phosphate <=> 5-Phospho-alpha-D-ribose 1-diphosphate. ATP + D-Ribose 5-phosphate <=> AMP + 5-Phospho-alpha-D-ribose 1-diphosphate (R01049, EC 2.7.6.1). Catalysed by ribose-phosphate pyrophosphokinase: AYR62_02290, AYR62_04490.
D-Ribose 5-phosphate <=> D-Ribulose 5-phosphate (R01056, EC 5.3.1.6). Catalysed by ribose 5-phosphate isomerase A: AYR62_01250, AYR62_15580.
D-Glyceraldehyde 3-phosphate + Sedoheptulose 7-phosphate <=> D-Erythrose 4-phosphate + D-Fructose 6-phosphate. Sedoheptulose 7-phosphate + D-Glyceraldehyde 3-phosphate <=> D-Erythrose 4-phosphate + D-Fructose 6-phosphate (R08575, EC 2.2.1.2). Catalysed by transaldolase: AYR62_11525.
L-2-Aminoadipate <=> 2-Oxoadipate. L-2-Aminoadipate + 2-Oxoglutarate <=> 2-Oxoadipate + L-Glutamate (R01939, EC 2.6.1.39). Catalysed by 2-aminoadipate transaminase: AYR62_01040, AYR62_13870.
2-Oxoadipate <=> Glutaryl-CoA. 2-Oxoadipate + CoA + NAD+ <=> Glutaryl-CoA + CO2 + NADH + H+ (R01933, EC 1.2.1.-). Catalysed by dihydrolipoyl dehydrogenase: AYR62_04630.
Indole <=> L-Tryptophan. L-Serine + Indole <=> L-Tryptophan + H2O (R00674, EC 4.2.1.20). Catalysed by tryptophan synthase alpha chain: AYR62_15065; tryptophan synthase beta chain: AYR62_15070.
2,3,4,5-Tetrahydrodipicolinate <=> N-Acetyl-L-2-amino-6-oxopimelate. 2,3,4,5-Tetrahydrodipicolinate + Acetyl-CoA + H2O <=> N-Acetyl-L-2-amino-6-oxopimelate + CoA (R04364, EC 2.3.1.89). Catalysed by tetrahydrodipicolinate N-acetyltransferase: AYR62_10000.
L-Arginine <=> L-Citrulline. L-Arginine + H2O <=> L-Citrulline + Ammonia (R00552, EC 3.5.3.6). Catalysed by arginine deiminase: AYR62_04525.
Agmatine <=> N-Carbamoylputrescine. Agmatine + H2O <=> N-Carbamoylputrescine + Ammonia (R01416, EC 3.5.3.12). Catalysed by agmatine deiminase: AYR62_15745, AYR62_15765.
Prephenate <=> 3-(4-Hydroxyphenyl)pyruvate. Prephenate + NAD+ <=> 3-(4-Hydroxyphenyl)pyruvate + CO2 + NADH + H+ (R01728, EC 1.3.1.12). Catalysed by prephenate dehydrogenase: AYR62_12680.
Isocitrate <=> Oxalosuccinate. Isocitrate + NADP+ <=> Oxalosuccinate + NADPH + H+ (R01899, EC 1.1.1.42). Catalysed by isocitrate dehydrogenase: AYR62_00270.
Oxalosuccinate <=> 2-Oxoglutarate. Oxalosuccinate <=> 2-Oxoglutarate + CO2 (R00268, EC 1.1.1.42). Catalysed by isocitrate dehydrogenase: AYR62_00270.
(S)-Malate <=> Fumarate. (S)-Malate <=> Fumarate + H2O (R01082, EC 4.2.1.2). Catalysed by fumarate hydratase, class II: AYR62_15510.
D-Glucose 1-phosphate <=> alpha-D-Glucose 6-phosphate (R00959, EC 5.4.2.2). Catalysed by phosphoglucomutase: AYR62_09720.
alpha-D-Glucose 6-phosphate <=> beta-D-Glucose 6-phosphate (R02739, EC 5.3.1.9). Catalysed by glucose-6-phosphate isomerase: pgi (AYR62_03720).
beta-D-Glucose 6-phosphate <=> D-Glucono-1,5-lactone 6-phosphate. beta-D-Glucose 6-phosphate + NADP+ <=> D-Glucono-1,5-lactone 6-phosphate + NADPH + H+ (R02736, EC 1.1.1.363, 1.1.1.49). Catalysed by glucose-6-phosphate 1-dehydrogenase: AYR62_14550.
D-Glucono-1,5-lactone 6-phosphate <=> 6-Phospho-D-gluconate. D-Glucono-1,5-lactone 6-phosphate + H2O <=> 6-Phospho-D-gluconate (R02035, EC 3.1.1.31). Catalysed by 6-phosphogluconolactonase: AYR62_09565.
6-Phospho-D-gluconate <=> D-Ribulose 5-phosphate. 6-Phospho-D-gluconate + NADP+ <=> D-Ribulose 5-phosphate + CO2 + NADPH + H+ (R01528, EC 1.1.1.44). Catalysed by 6-phosphogluconate dehydrogenase: AYR62_02140, AYR62_14520.
6-Phospho-D-gluconate <=> D-Ribulose 5-phosphate. 6-Phospho-D-gluconate + NAD+ <=> D-Ribulose 5-phosphate + CO2 + NADH + H+ (R10221, EC 1.1.1.343). Catalysed by 6-phosphogluconate dehydrogenase: AYR62_02140, AYR62_14520.
beta-D-Glucose 6-phosphate <=> D-Glucono-1,5-lactone 6-phosphate. beta-D-Glucose 6-phosphate + NAD+ <=> D-Glucono-1,5-lactone 6-phosphate + NADH + H+ (R10907, EC 1.1.1.363). Catalysed by glucose-6-phosphate 1-dehydrogenase: AYR62_14550.
alpha-D-Glucose 6-phosphate <=> beta-D-Fructose 6-phosphate (R02740, EC 5.3.1.9). Catalysed by glucose-6-phosphate isomerase: pgi.
alpha-D-Glucose 6-phosphate <=> D-Fructose 6-phosphate (R13199, EC 5.3.1.9). Catalysed by glucose-6-phosphate isomerase: pgi.
D-Glucose 1-phosphate <=> D-Glucose 6-phosphate (R08639, EC 5.4.2.2). Catalysed by phosphoglucomutase: AYR62_09720.
D-Glucose 6-phosphate <=> D-Glucose. ATP + D-Glucose <=> ADP + D-Glucose 6-phosphate (R00299, EC 2.7.1.2). Catalysed by glucokinase: AYR62_06970, AYR62_13375.
D-Gluconic acid <=> 6-Phospho-D-gluconate. ATP + D-Gluconic acid <=> ADP + 6-Phospho-D-gluconate (R01737, EC 2.7.1.12). Catalysed by gluconokinase: AYR62_08015.
D-Glucose 6-phosphate <=> D-Fructose 6-phosphate (R00771, EC 5.3.1.9). Catalysed by glucose-6-phosphate isomerase: pgi.
1D-myo-Inositol 3-phosphate <=> myo-Inositol. 1D-myo-Inositol 3-phosphate + H2O <=> myo-Inositol + Orthophosphate (R01187, EC 3.1.3.25). Catalysed by myo-inositol-1(or 4)-monophosphatase: AYR62_04645.
Starch <=> Maltose + Dextrin. Starch <=> Dextrin + Maltose (R02112, EC 3.2.1.133). Catalysed by cyclomaltodextrinase / maltogenic alpha-amylase / neopullulanase: AYR62_15655.
Maltodextrin <=> Maltose. Maltodextrin + H2O <=> Maltose (R11262, EC 3.2.1.133). Catalysed by cyclomaltodextrinase / maltogenic alpha-amylase / neopullulanase: AYR62_15655.
L-Homoserine <=> O-Succinyl-L-homoserine. Succinyl-CoA + L-Homoserine <=> CoA + O-Succinyl-L-homoserine (R01777, EC 2.3.1.46). Catalysed by homoserine O-succinyltransferase/O-acetyltransferase: AYR62_09170.
O-Succinyl-L-homoserine <=> Succinate + L-Cystathionine. O-Succinyl-L-homoserine + L-Cysteine <=> L-Cystathionine + Succinate (R03260, EC 2.5.1.48). Catalysed by cystathionine gamma-synthase: AYR62_12295.
L-Threonine <=> Glycine. L-Threonine <=> Glycine + Acetaldehyde (R00751, EC 4.1.2.48). Catalysed by threonine aldolase: AYR62_01620.
Penicillin <=> 6-Aminopenicillanate. Penicillin + H2O <=> Carboxylate + 6-Aminopenicillanate (R02170, EC 3.5.1.11). Catalysed by penicillin V amidase: AYR62_15280.
Penicillin <=> Penicilloic acid. Penicillin + H2O <=> Penicilloic acid (R06363, EC 3.5.2.6). Catalysed by beta-lactamase class A: AYR62_01760, AYR62_04570.
Aminofructose 6-phosphate <=> Iminoerythrose 4-phosphate. Aminofructose 6-phosphate + D-Ribose 5-phosphate <=> Iminoerythrose 4-phosphate + Sedoheptulose 7-phosphate (R06590, EC 2.2.1.1). Catalysed by transketolase: AYR62_13380.
AMP <=> ADP. ATP + AMP <=> 2 ADP (R00127, EC 2.7.4.3). Catalysed by adenylate kinase: AYR62_08595.
IMP <=> 1-(5'-Phosphoribosyl)-5-formamido-4-imidazolecarboxamide. IMP + H2O <=> 1-(5'-Phosphoribosyl)-5-formamido-4-imidazolecarboxamide (R01127, EC 3.5.4.10). Catalysed by phosphoribosylaminoimidazolecarboxamide formyltransferase / IMP cyclohydrolase: purH (AYR62_07445).
IMP <=> Xanthosine 5'-phosphate. IMP + NAD+ + H2O <=> Xanthosine 5'-phosphate + NADH + H+ (R01130, EC 1.1.1.205). Catalysed by IMP dehydrogenase: AYR62_01330.
Xanthosine 5'-phosphate <=> Xanthine. Xanthosine 5'-phosphate + Diphosphate <=> Xanthine + 5-Phospho-alpha-D-ribose 1-diphosphate (R02142, EC 2.4.2.22, 2.4.2.8). Catalysed by hypoxanthine phosphoribosyltransferase: AYR62_02450; xanthine phosphoribosyltransferase: AYR62_08095.
Xanthosine <=> Xanthine. Xanthosine + Orthophosphate <=> Xanthine + alpha-D-Ribose 1-phosphate (R02297, EC 2.4.2.1). Catalysed by purine-nucleoside phosphorylase: AYR62_02000.
L-Asparagine <=> L-Aspartate. L-Asparagine + H2O <=> L-Aspartate + Ammonia (R00485, EC 3.5.1.1). Catalysed by L-asparaginase: AYR62_09375.
L-Asparagine <=> L-Aspartate. ATP + L-Aspartate + L-Glutamine + H2O <=> AMP + Diphosphate + L-Asparagine + L-Glutamate (R00578, EC 6.3.5.4). Catalysed by asparagine synthase (glutamine-hydrolysing): AYR62_12930.
(S)-Lactate <=> Pyruvate. (S)-Lactate + NAD+ <=> Pyruvate + NADH + H+ (R00703, EC 1.1.1.27). Catalysed by L-lactate dehydrogenase: AYR62_00915, AYR62_02410.
Ethanol <=> Acetaldehyde. Ethanol + NAD+ <=> Acetaldehyde + NADH + H+ (R00754, EC 1.1.1.1). Catalysed by acetaldehyde dehydrogenase / alcohol dehydrogenase: AYR62_12510; alcohol dehydrogenase, propanol-preferring: AYR62_03105, AYR62_06015, AYR62_07070, AYR62_14205, AYR62_14260.
L-Leucine <=> 4-Methyl-2-oxopentanoate. L-Leucine + 2-Oxoglutarate <=> 4-Methyl-2-oxopentanoate + L-Glutamate (R01090, EC 2.6.1.42). Catalysed by branched-chain amino acid aminotransferase: AYR62_03760.
alpha-D-Glucose <=> beta-D-Glucose (R01602, EC 5.1.3.3). Catalysed by aldose 1-epimerase: AYR62_00530, AYR62_10640, AYR62_16115.
beta-D-Glucose <=> beta-D-Glucose 6-phosphate. ATP + beta-D-Glucose <=> ADP + beta-D-Glucose 6-phosphate (R01600, EC 2.7.1.2). Catalysed by glucokinase: AYR62_06970, AYR62_13375.
Apo-[acyl-carrier protein] <=> Acyl-carrier protein. CoA + Apo-[acyl-carrier protein] <=> Adenosine 3',5'-bisphosphate + Acyl-carrier protein (R01625, EC 2.7.8.7). Catalysed by holo-[acyl-carrier protein] synthase: AYR62_02380.
alpha-D-Glucose <=> alpha-D-Glucose 6-phosphate. ATP + alpha-D-Glucose <=> ADP + alpha-D-Glucose 6-phosphate (R01786, EC 2.7.1.2). Catalysed by glucokinase: AYR62_06970, AYR62_13375.
(S)-3-Hydroxybutanoyl-CoA <=> Acetoacetyl-CoA. (S)-3-Hydroxybutanoyl-CoA + NAD+ <=> Acetoacetyl-CoA + NADH + H+ (R01975, EC 1.1.1.35). Catalysed by 3-hydroxyacyl-CoA dehydrogenase: AYR62_01865, AYR62_03065, AYR62_13845.
N-Acetylornithine <=> N-Acetyl-L-glutamate 5-semialdehyde. N-Acetylornithine + 2-Oxoglutarate <=> N-Acetyl-L-glutamate 5-semialdehyde + L-Glutamate (R02283, EC 2.6.1.11). Catalysed by acetylornithine/N-succinyldiaminopimelate aminotransferase: argD (AYR62_11345).
Prunasin <=> Mandelonitrile. Prunasin + H2O <=> Mandelonitrile + D-Glucose (R02558, EC 3.2.1.21). Catalysed by beta-glucosidase: AYR62_11010.
N6-Acetyl-LL-2,6-diaminoheptanedioate <=> LL-2,6-Diaminoheptanedioate. N6-Acetyl-LL-2,6-diaminoheptanedioate + H2O <=> Acetate + LL-2,6-Diaminoheptanedioate (R02733, EC 3.5.1.47). Catalysed by N-acetyldiaminopimelate deacetylase: AYR62_09995.
(R,R)-Butane-2,3-diol <=> (R)-Acetoin. (R,R)-Butane-2,3-diol + NAD+ <=> (R)-Acetoin + NADH + H+ (R02946, EC 1.1.1.4). Catalysed by (R,R)-butanediol dehydrogenase / meso-butanediol dehydrogenase / diacetyl reductase: AYR62_04330; meso-butanediol dehydrogenase / (S,S)-butanediol dehydrogenase / diacetyl reductase: AYR62_09620, AYR62_12785.
Prunasin <=> Amygdalin. Prunasin + D-Glucose <=> Amygdalin + H2O (R02985, EC 3.2.1.21). Catalysed by beta-glucosidase: AYR62_11010.
(S,S)-Butane-2,3-diol <=> (S)-Acetoin. (S,S)-Butane-2,3-diol + NAD+ <=> (S)-Acetoin + NADH + H+ (R03707, EC 1.1.1.76). Catalysed by meso-butanediol dehydrogenase / (S,S)-butanediol dehydrogenase / diacetyl reductase: AYR62_09620, AYR62_12785.
5-Phosphoribosylamine <=> 5'-Phosphoribosylglycinamide. ATP + 5-Phosphoribosylamine + Glycine <=> ADP + Orthophosphate + 5'-Phosphoribosylglycinamide (R04144, EC 6.3.4.13). Catalysed by phosphoribosylamine---glycine ligase: AYR62_07440.
5'-Phosphoribosylglycinamide <=> 5'-Phosphoribosyl-N-formylglycinamide. 10-Formyltetrahydrofolate + 5'-Phosphoribosylglycinamide <=> Tetrahydrofolate + 5'-Phosphoribosyl-N-formylglycinamide (R04325, EC 2.1.2.2). Catalysed by phosphoribosylglycinamide formyltransferase 1: AYR62_07450.
5'-Phosphoribosyl-N-formylglycinamide <=> 2-(Formamido)-N1-(5'-phosphoribosyl)acetamidine. ATP + 5'-Phosphoribosyl-N-formylglycinamide + L-Glutamine + H2O <=> ADP + Orthophosphate + 2-(Formamido)-N1-(5'-phosphoribosyl)acetamidine + L-Glutamate (R04463, EC 6.3.5.3). Catalysed by phosphoribosylformylglycinamidine synthase subunit PurS: AYR62_07475; phosphoribosylformylglycinamidine synthase subunit PurQ / glutaminase: AYR62_07470; phosphoribosylformylglycinamidine synthase subunit PurL: AYR62_07465.
2-(Formamido)-N1-(5'-phosphoribosyl)acetamidine <=> Aminoimidazole ribotide. ATP + 2-(Formamido)-N1-(5'-phosphoribosyl)acetamidine <=> ADP + Orthophosphate + Aminoimidazole ribotide (R04208, EC 6.3.3.1). Catalysed by phosphoribosylformylglycinamidine cyclo-ligase: AYR62_07455.
Aminoimidazole ribotide <=> 5-Carboxyamino-1-(5-phospho-D-ribosyl)imidazole. ATP + Aminoimidazole ribotide + HCO3- <=> ADP + Orthophosphate + 5-Carboxyamino-1-(5-phospho-D-ribosyl)imidazole (R07404, EC 6.3.4.18). Catalysed by 5-(carboxyamino)imidazole ribonucleotide synthase: AYR62_07485, AYR62_08085.
5-Carboxyamino-1-(5-phospho-D-ribosyl)imidazole <=> 1-(5-Phospho-D-ribosyl)-5-amino-4-imidazolecarboxylate (R07405, EC 5.4.99.18). Catalysed by 5-(carboxyamino)imidazole ribonucleotide mutase: AYR62_07490.
1-(5-Phospho-D-ribosyl)-5-amino-4-imidazolecarboxylate <=> 1-(5'-Phosphoribosyl)-5-amino-4-(N-succinocarboxamide)-imidazole. ATP + 1-(5-Phospho-D-ribosyl)-5-amino-4-imidazolecarboxylate + L-Aspartate <=> ADP + Orthophosphate + 1-(5'-Phosphoribosyl)-5-amino-4-(N-succinocarboxamide)-imidazole (R04591, EC 6.3.2.6). Catalysed by phosphoribosylaminoimidazole-succinocarboxamide synthase: AYR62_07480.
1-(5'-Phosphoribosyl)-5-amino-4-(N-succinocarboxamide)-imidazole <=> 1-(5'-Phosphoribosyl)-5-amino-4-imidazolecarboxamide. 1-(5'-Phosphoribosyl)-5-amino-4-(N-succinocarboxamide)-imidazole <=> Fumarate + 1-(5'-Phosphoribosyl)-5-amino-4-imidazolecarboxamide (R04559, EC 4.3.2.2). Catalysed by adenylosuccinate lyase: AYR62_00460, AYR62_10855.
1-(5'-Phosphoribosyl)-5-amino-4-imidazolecarboxamide <=> 1-(5'-Phosphoribosyl)-5-formamido-4-imidazolecarboxamide. 10-Formyltetrahydrofolate + 1-(5'-Phosphoribosyl)-5-amino-4-imidazolecarboxamide <=> Tetrahydrofolate + 1-(5'-Phosphoribosyl)-5-formamido-4-imidazolecarboxamide (R04560, EC 2.1.2.3). Catalysed by phosphoribosylaminoimidazolecarboxamide formyltransferase / IMP cyclohydrolase: purH.
(2S,3S)-3-Hydroxy-2-methylbutanoyl-CoA <=> 2-Methylacetoacetyl-CoA. (2S,3S)-3-Hydroxy-2-methylbutanoyl-CoA + NAD+ <=> 2-Methylacetoacetyl-CoA + NADH + H+ (R04203, EC 1.1.1.35). Catalysed by 3-hydroxyacyl-CoA dehydrogenase: AYR62_01865, AYR62_03065, AYR62_13845.
N6-Acetyl-LL-2,6-diaminoheptanedioate <=> N-Acetyl-L-2-amino-6-oxopimelate. N6-Acetyl-LL-2,6-diaminoheptanedioate + 2-Oxoglutarate <=> N-Acetyl-L-2-amino-6-oxopimelate + L-Glutamate (R04467, EC 2.6.1.-). Catalysed by aminotransferase: AYR62_09980, AYR62_10435, AYR62_10785, AYR62_11660.
2-Octaprenyl-6-methoxy-1,4-benzoquinone <=> 2-Octaprenyl-3-methyl-6-methoxy-1,4-benzoquinone. 2-Octaprenyl-6-methoxy-1,4-benzoquinone + S-Adenosyl-L-methionine <=> 2-Octaprenyl-3-methyl-6-methoxy-1,4-benzoquinone + S-Adenosyl-L-homocysteine (R04990). Catalysed by demethylmenaquinone methyltransferase / 2-methoxy-6-polyprenyl-1,4-benzoquinol methylase: AYR62_09770.
meso-2,3-Butanediol <=> (S)-Acetoin. meso-2,3-Butanediol + NAD+ <=> (S)-Acetoin + NADH + H+ (R10504, EC 1.1.1.-). Catalysed by (R,R)-butanediol dehydrogenase / meso-butanediol dehydrogenase / diacetyl reductase: AYR62_04330.
meso-2,3-Butanediol <=> (R)-Acetoin. meso-2,3-Butanediol + NAD+ <=> (R)-Acetoin + NADH + H+ (R10505, EC 1.1.1.-). Catalysed by meso-butanediol dehydrogenase / (S,S)-butanediol dehydrogenase / diacetyl reductase: AYR62_09620, AYR62_12785.
UDP-glucose <=> D-Glucose 1-phosphate. UTP + D-Glucose 1-phosphate <=> Diphosphate + UDP-glucose (R00289, EC 2.7.7.9). Catalysed by UTP--glucose-1-phosphate uridylyltransferase: AYR62_03025, AYR62_05065.
D-Fructose <=> D-Fructose 6-phosphate. ATP + D-Fructose <=> ADP + D-Fructose 6-phosphate (R00760, EC 2.7.1.4). Catalysed by fructokinase: AYR62_10070.
Sucrose <=> D-Fructose. Sucrose + H2O <=> D-Fructose + D-Glucose (R00801, EC 3.2.1.20). Catalysed by alpha-glucosidase: AYR62_12800.
Enzyme N6-(dihydrolipoyl)lysine + NAD+ <=> Enzyme N6-(lipoyl)lysine + NADH + H+ (R07618, EC 1.8.1.4). Catalysed by dihydrolipoyl dehydrogenase: AYR62_04630.

Other genes on the map
AYR62_01925: pyruvate, phosphate dikinase [K01006; EC 2.7.9.1]
AYR62_06695: phosphate acyltransferase [K03621; EC 2.3.1.274]

The pathway described above: Biosynthesis of secondary metabolites - Secundilactobacillus paracollinoides
KEGG pathway lpd01110

Modules complete in this genome
Cysteine biosynthesis, serine => cysteine (M00021)
Tryptophan biosynthesis, chorismate => tryptophan (M00023)
Riboflavin biosynthesis, plants and bacteria, GTP => riboflavin/FMN/FAD (M00125)
C10-C20 isoprenoid biosynthesis, bacteria (M00364)
Histidine biosynthesis, PRPP => histidine (M00026)
Menaquinone biosynthesis, chorismate (+ polyprenyl-PP) => menaquinol (M00116)
Threonine biosynthesis, aspartate => homoserine => threonine (M00018)
Leucine biosynthesis, 2-oxoisovalerate => 2-oxoisocaproate (M00432)
